Cardiolipin Biosynthesis CL(18:1(9Z)/16:0/20:2(11Z,14Z)/20:3(11Z,14Z,17Z)) (SMP0214142)

Organism: Homo sapiens
Category: Metabolite Pathway / Metabolic

Reactions among these elements:
1. Cytidine triphosphate + PA(18:1(9Z)/16:0) => Pyrophosphate + CDP-DG(18:1(9Z)/16:0); enzyme: Phosphatidate cytidylyltransferase 2 (CDS2)
2. Dihydroxyacetone phosphate + NADH => Glycerol 3-phosphate + NAD; enzyme: Glycerol-3-phosphate dehydrogenase [NAD(+)], cytoplasmic (GPD1)
3. CDP-DG(18:1(9Z)/16:0) + Glycerol 3-phosphate => PGP(18:1(9Z)/16:0) + Cytidine monophosphate; enzyme: CDP-diacylglycerol--glycerol-3-phosphate 3-phosphatidyltransferase, mitochondrial (PGS1)
4. Oleoyl-CoA + Glycerol 3-phosphate => Coenzyme A + LysoPA(18:1(9Z)/0:0); enzyme: Glycerol-3-phosphate acyltransferase (GPAM), glycerol-3-phosphate acyltransferase

Proteins:
Glycerol-3-phosphate dehydrogenase [NAD(+)], cytoplasmic (GPD1, P21695); 1-Acyl-sn-glycerol-3-phosphate acyltransferase epsilon (AGPAT5, Q9NUQ2); Phosphatidate cytidylyltransferase 2 (CDS2, O95674); CDP-diacylglycerol--glycerol-3-phosphate 3-phosphatidyltransferase, mitochondrial (PGS1, Q32NB8); Phosphatidylglycerophosphatase and protein-tyrosine phosphatase 1 (PTPMT1, Q8WUK0); Cardiolipin synthase (CRLS1, Q9UJA2); Glycerol-3-phosphate acyltransferase

Genes in the diagram:
GPAM

Metabolites:
CDP-DG(18:1(9Z)/16:0); Coenzyme A; Cytidine monophosphate; Cytidine triphosphate; Dihydroxyacetone phosphate; Glycerol 3-phosphate; Hydrogen Ion; LysoPA(18:1(9Z)/0:0); NAD; NADH; Oleoyl-CoA; PA(18:1(9Z)/16:0); PG(16:0/16:0); PGP(18:1(9Z)/16:0); Phosphate; Pyrophosphate; Water

Description:
Cardiolipin (CL) is an important component of the inner mitochondrial membrane where it constitutes about 20% of the total lipid composition. It is essential for the optimal function of numerous enzymes that are involved in mitochondrial energy metabolism (Wikipedia). Cardiolipin biosynthesis occurs mainly in the mitochondria, but there also exists an alternative synthesis route for CDP-diacylglycerol that takes place in the endoplasmic reticulum. This second route may supplement this pathway. All membrane-localized enzymes are coloured dark green in the image. First, dihydroxyacetone phosphate (or glycerone phosphate) from glycolysis is used by the cytosolic enzyme glycerol-3-phosphate dehydrogenase [NAD(+)] to synthesize sn-glycerol 3-phosphate. Second, the mitochondrial outer membrane enzyme glycerol-3-phosphate acyltransferase esterifies an acyl-group to the sn-1 position of sn-glycerol 3-phosphate to form 1-acyl-sn-glycerol 3-phosphate (lysophosphatidic acid or LPA). Third, the enzyme 1-acyl-sn-glycerol-3-phosphate acyltransferase converts LPA into phosphatidic acid (PA or 1,2-diacyl-sn-glycerol 3-phosphate) by esterifying an acyl-group to the sn-2 position of the glycerol backbone. PA is then transferred to the inner mitochondrial membrane to continue cardiolipin synthesis. Fourth, magnesium-dependent phosphatidate cytidylyltransferase catalyzes the conversion of PA into CDP-diacylglycerol. Fifth, CDP-diacylglycerol--glycerol-3-phosphate 3-phosphatidyltransferase synthesizes phosphatidylglycerophosphate (PGP). Sixth, phosphatidylglycerophosphatase and protein-tyrosine phosphatase dephosphorylates PGP to form phosphatidylglycerol (PG). Last, cardiolipin synthase catalyzes the synthesis of cardiolipin by transferring a phosphatidyl group from a second CDP-diacylglycerol to PG. It requires a divalent metal cation cofactor.

References:
PMID 16678169, PMID 21173190, PMID 22409430, PMID 18238778, PMID 24549054, PMID 7772607, PMID 14702039, PMID 17974005